Cardiolipin Biosynthesis CL(18:1(9Z)/22:5(7Z,10Z,13Z,16Z,19Z)/16:0/16:0) (SMP0655093)

Organism: Rattus norvegicus
Category: Metabolite Pathway / Metabolic
Propagated by homology from SMP0216089

Summary:
Cardiolipin (CL) is an important component of the inner mitochondrial membrane where it constitutes about 20% of the total lipid composition. It is essential for the optimal function of numerous enzymes that are involved in mitochondrial energy metabolism (Wikipedia). Cardiolipin biosynthesis occurs mainly in the mitochondria, but there also exists an alternative synthesis route for CDP-diacylglycerol that takes place in the endoplasmic reticulum. This second route may supplement this pathway. All membrane-localized enzymes are coloured dark green in the image. First, dihydroxyacetone phosphate (or glycerone phosphate) from glycolysis is used by the cytosolic enzyme glycerol-3-phosphate dehydrogenase [NAD(+)] to synthesize sn-glycerol 3-phosphate. Second, the mitochondrial outer membrane enzyme glycerol-3-phosphate acyltransferase esterifies an acyl-group to the sn-1 position of sn-glycerol 3-phosphate to form 1-acyl-sn-glycerol 3-phosphate (lysophosphatidic acid or LPA). Third, the enzyme 1-acyl-sn-glycerol-3-phosphate acyltransferase converts LPA into phosphatidic acid (PA or 1,2-diacyl-sn-glycerol 3-phosphate) by esterifying an acyl-group to the sn-2 position of the glycerol backbone. PA is then transferred to the inner mitochondrial membrane to continue cardiolipin synthesis. Fourth, magnesium-dependent phosphatidate cytidylyltransferase catalyzes the conversion of PA into CDP-diacylglycerol. Fifth, CDP-diacylglycerol--glycerol-3-phosphate 3-phosphatidyltransferase synthesizes phosphatidylglycerophosphate (PGP). Sixth, phosphatidylglycerophosphatase and protein-tyrosine phosphatase dephosphorylates PGP to form phosphatidylglycerol (PG). Last, cardiolipin synthase catalyzes the synthesis of cardiolipin by transferring a phosphatidyl group from a second CDP-diacylglycerol to PG. It requires a divalent metal cation cofactor.

References:
PMID 15057822, PMID 22673903, PMID 15489334, PMID 15632090